One subsystem of AGORA2 Pseudomonas aeruginosa PA14, a genome-scale metabolic model of Pseudomonas aeruginosa PA14, version 2.01: 14 reactions and 27 genes.
Reactions are grouped by the subsystem they have in other AGORA2 strains.

- H+ + trans-Hex-2-enoyl-CoA + NADH <-> Hexanoyl-CoA (n-C6:0CoA) + NAD+ in the cytoplasm. acyl-CoA dehydrogenase (hexanoyl-CoA) (EC 1.3.8.1), encoded by CIA_RS17945 or CIA_RS20705 or CIA_RS13930 or CIA_RS19530 or CIA_RS16395.
- (R)-3-hydroxybutyrate + NAD+ <-> Acetoacetate + H+ + NADH in the cytoplasm. (R)-3-Hydroxybutanoate:NAD+ oxidoreductase (EC 1.1.1.30), encoded by CIA_RS16335 or WP_003139730.1.
- R R 2 3 Butanediol + NAD+ <-> (R)-Acetoin + H+ + NADH in the cytoplasm. R R butanediol dehydrogenase (EC 1.1.1.4), encoded by CIA_RS27685.
- (R)-Acetoin + CoA + NAD+ <-> Acetaldehyde + Acetyl-CoA + H+ + NADH in the cytoplasm. acetoin dehydrogenase complex (EC 2.3.1.190), encoded by unknown gene and CIA_RS27670 and CIA_RS27680 and CIA_RS27675.
- Acetyl-CoA + Butyrate -> Acetate + Butanoyl-CoA in the cytoplasm. Acetyl-CoA:butyrate-CoA transferase (EC 2.8.3.8), no gene assigned.
- crotonoyl-CoA(4-) + H+ + NADH <-> Butanoyl-CoA + NAD+ in the cytoplasm. acyl-CoA dehydrogenase (butanoyl-CoA) (EC 1.3.8.1), encoded by CIA_RS20705 or CIA_RS17945 or CIA_RS16395 or CIA_RS19530 or CIA_RS13930 or CIA_RS34745 or CIA_RS14415 or CIA_RS19070 or WP_003109891.1 or CIA_RS08655.
- Butanoyl-CoA + FAD -> crotonoyl-CoA(4-) + FADH2 in the cytoplasm. acyl-CoA dehydrogenase (butanoyl-CoA), no gene assigned.
- FAD + glutaryl-CoA(5-) + H+ -> crotonoyl-CoA(4-) + CO2 + FADH2 in the cytoplasm. glutaryl-CoA dehydrogenase (EC 1.3.8.6), encoded by CIA_RS29440 or WP_003084682.1.
- Hydroxymethylglutaryl-CoA -> Acetoacetate + Acetyl-CoA in the cytoplasm. Hydroxymethylglutaryl-CoA lyase (EC 4.1.3.4), encoded by WP_003088593.1 or CIA_RS16375.
- Acetoacetyl-CoA + H+ + NADPH -> (S)-3-hydroxybutanoyl-CoA(4-) + NADP+ in the cytoplasm. acetoacetyl-CoA reductase reversible, encoded by CIA_RS32665 or CIA_RS14400 or CIA_RS14400 or CIA_RS32665.
- (S)-3-hydroxybutanoyl-CoA(4-) <-> (R)-3-hydroxybutanoyl-CoA(4-) in the cytoplasm. (S)-3-Hydroxybutanoyl-coa[c] 3-epimerase (EC 5.1.2.3), encoded by CIA_RS14975 or CIA_RS21765 or CIA_RS33680 or CIA_RS14975 or CIA_RS21765 or CIA_RS33680.
- (S,S)-2,3-Butanediol + NAD+ <-> (S)-Acetoin + H+ + NADH in the cytoplasm. (S,S)-Butane-2,3-diol:NAD+ oxidoreductase (EC 1.1.1.76), encoded by CIA_RS27685.
- H2O + NAD+ + Succinic semialdehyde <-> 2 H+ + NADH + Succinate in the cytoplasm. succinate-semialdehyde dehydrogenase (NAD), reversible (EC 1.2.1.16, 1.2.1.24), encoded by CIA_RS33910 or WP_003085501.1.
- H2O + NADP+ + Succinic semialdehyde <-> 2 H+ + NADPH + Succinate in the cytoplasm. succinate-semialdehyde dehydrogenase (NADP), reversible (EC 1.2.1.16), encoded by CIA_RS33910.

Genes: CIA_RS14975, CIA_RS21765, CIA_RS33680, CIA_RS20705, CIA_RS17945, CIA_RS16395, CIA_RS19530, CIA_RS13930, CIA_RS34745, CIA_RS14415, CIA_RS19070, WP_003109891.1, CIA_RS08655, CIA_RS27670, CIA_RS27680, CIA_RS27675, CIA_RS16335, WP_003139730.1, CIA_RS27685, CIA_RS29440, WP_003084682.1, WP_003088593.1, CIA_RS16375, CIA_RS32665, CIA_RS14400, CIA_RS33910, WP_003085501.1

Subsystem: Butanoate metabolism